One subsystem of CL_bin_20_pep (JianfengLiu1/Biohydrogen_GEMs_iMeta), a genome-scale metabolic model of an organism or community that the file does not name: 6 reactions and 7 genes.
The model file names no subsystems; reactions are grouped by the subsystem or pathway that their identifiers have in BiGG, VMH, KEGG or MetaCyc, so a group may be only a fragment of its pathway.

1. (S)-alpha-hydroxyglutarate dehydrogenase, EC 1.1.1.272, 1.1.1.399
   (S)-2-Hydroxyglutarate + NAD+ ⇌ 2-Oxoglutarate + H+ + NADH  (cytosol)
   Genes: CL_bin_20_GM001569

2. Phosphoglycerate dehydrogenase, EC 1.1.1.95
   3-Phospho-D-glycerate + NAD+ → 3-Phosphohydroxypyruvate + H+ + NADH  (cytosol)
   Genes: CL_bin_20_GM001184 or CL_bin_20_GM001728

3. Phosphoserine transaminase, EC 2.6.1.52
   3-Phosphohydroxypyruvate + L-Glutamate → O-Phospho-L-serine + 2-Oxoglutarate  (cytosol)

4. Phosphoserine phosphatase (L-serine), EC 3.1.3.3
   H2O + O-Phospho-L-serine → Phosphate + L-Serine  (cytosol)
   Genes: CL_bin_20_GM000215 or CL_bin_20_GM001576 or CL_bin_20_GM001577

5. Glycine hydroxymethyltransferase, reversible, EC 2.1.2.1
   L-Serine + 5,6,7,8-Tetrahydrofolate ⇌ Glycine + H2O + 5,10-Methylenetetrahydrofolate  (cytosol)
   Genes: CL_bin_20_GM001650

6. S-2-hydroxyglutarate oxidase
   (S)-2-Hydroxyglutarate + O2 → 2-Oxoglutarate + Hydrogen peroxide  (cytosol)

Subsystem: Glycine and Serine Metabolism